Path2Models BMID000000141768: Selenocompound metabolism
Organism: Prevotella melaninogenica (strain ATCC 25845 / DSM 7089 / JCM 6325 / VPI 2381 / B282)
7 reactions and 6 genes.
The model assigns no subsystems; reactions are grouped by the KEGG pathway of their KEGG reaction, so a group may be only a fragment of its pathway. Arrows are two-way because the pipeline did not curate directions.

1. Hydrogen selenide:NADP+ oxidoreductase, EC 1.8.1.2, 1.8.1.9
   2 H(+) + 3 H2O + 3 NADP(+) + hydrogen selenide <=> 5 H(+) + selenous acid + 3 NADPH  (intracellular)
   Genes: trxB
   KEGG R03596

2. Selenomethionine:tRNAMet ligase (AMP-forming), EC 6.1.1.10
   diphosphate(3-) + AMP + Sem-tRNA(Met) <=> L-selenomethionine + ATP + tRNA(Met)  (intracellular)
   Genes: metG
   KEGG R04773

3. 5-methyltetrahydropteroyltri-L-glutamate:L-selenohomocysteine Se-methyltransferase, EC 2.1.1.13, 2.1.1.14
   5 H(+) + L-selenomethionine + tetrahydropteroyltri-L-glutamate(4-) <=> 5 H(+) + selenohomocysteine + 5-methyltetrahydropteroyltri-L-glutamate(4-)  (intracellular)
   Genes: metH
   KEGG R09365

4. Selenocystathionine L-homocysteine-lyase (deaminating), EC 4.4.1.8
   2 H(+) + NH4(+) + pyruvate + selenohomocysteine <=> 2 H(+) + L-selenocystathionine + H2O  (intracellular)
   Genes: HMPREF0659_RS04985 or MetaCyc_GH7V_987_MONOMER
   KEGG R04941

5. L-selenocysteine selenide-lyase (L-alanine-forming), EC 4.4.1.16
   H(+) + L-alanine zwitterion + an oxidized electron acceptor + hydrogen selenide <=> AH2 + L-selenocysteine zwitterion  (intracellular)
   Genes: HMPREF0659_RS00895
   KEGG R03599

6. Se-methyl-L-selenocysteine methaneselenol-lyase (deaminating; pyruvate-forming), EC 4.4.1.16
   H2O + Se-methyl-L-selenocysteine zwitterion <=> NH4(+) + pyruvate + methylselenol  (intracellular)
   Genes: HMPREF0659_RS00895
   KEGG R09366

7. methaneselenol:NADP+ oxidoreductase, EC 1.8.1.9
   2 H2O + 2 NADP(+) + methylselenol <=> 2 H(+) + Methylselenic acid + 2 NADPH  (intracellular)
   Genes: trxB
   KEGG R09372